flavin biosynthesis II (archaea) in an organism or community that the file does not name
Subsystem of output_orthofinder_from_IAI1 (PaulineGHG/aucomana), a genome-scale metabolic model of an organism or community that the file does not name. It holds 4 reactions and 5 genes.

- D-ribulose 5-phosphate → H+ + formate + 1-deoxy-L-glycero-tetrulose 4-phosphate in the cytosol. 3,4-dihydroxy-2-butanone-4-phosphate synthase, encoded by EcHS_A3219.
- FMN + H+ + ATP ⇌ FAD + diphosphate in the cytosol. bifunctional riboflavin kinase and FAD synthetase, encoded by EcHS_A0027.
- H+ + 2 6,7-dimethyl-8-(1-D-ribityl)lumazine → 5-amino-6-(D-ribitylamino)uracil + riboflavin in the cytosol. riboflavin synthase, alpha subunit, encoded by (EcHS_A1742) or (EcHS_A0486).
- H+ + 2,5-diamino-6-(5-phospho-D-ribitylamino)pyrimidin-4(3H)-one + H2O → 5-amino-6-(5-phospho-D-ribitylamino)uracil + ammonium in the cytosol. 2,5-diamino-6-(5-phosphoribitylamino)pyrimidin-4(3H)-one deaminase, encoded by EcHS_A0485.